One subsystem of SRR22360815_bin.18 (ParkinsonLab/Chicken_microbiome), a genome-scale metabolic model of an organism or community that the file does not name: 8 reactions and 3 genes.
The model file names no subsystems; reactions are grouped by the subsystem or pathway that their identifiers have in BiGG, VMH, KEGG or MetaCyc, so a group may be only a fragment of its pathway.

- NAD + Lithocholate ⇌ H+ + NADH + 3-Oxo-5beta-cholanate in the cytosol. 3alpha-Hydroxy-5beta-cholanate:NAD+ oxidoreductase (EC 1.1.1.52), encoded by k141_119341_2341_854 or k141_7513_7382_8113. KEGG R04139; MetaNetX MNXR108682.
- NAD + Cholate ⇌ H+ + NADH + (5beta,7alpha,12alpha)-7,12-dihydroxy-3-oxocholan-24-oate in the cytosol. 3,7,12-trioxo-5beta-cholanate dehydrogenase (EC 1.1.1.52), encoded by k141_119341_2341_854 or k141_7513_7382_8113.
- NAD + Choloyl-CoA ⇌ 2 H+ + NADH + 3-dehydrocholoyl-CoA in the cytosol. BAIAEUBSP-RXN (EC 1.1.1.395), encoded by k141_7513_7382_8113.
- H+ + NADH + 12-alpha-hydroxy-3 oxochol-4-enoate → NAD + (5beta,12alpha)-12-hydroxy-3-oxocholan-24-oate in the cytosol. rxn43871_c0 (EC 1.3.1.114), encoded by k141_101798_1275_142.
- NAD + Deoxycholate ⇌ H+ + NADH + (5beta,12alpha)-12-hydroxy-3-oxocholan-24-oate in the cytosol. 3alpha-hydroxycholanate dehydrogenase (NAD+) utilizing DCA (EC 1.1.1.52), encoded by k141_119341_2341_854 or k141_7513_7382_8113.
- NAD + Chenodeoxycholoyl-CoA ⇌ 2 H+ + NADH + 3-dehydrochenodeoxycholoyl-CoA in the cytosol. 3-hydroxy bile acid-CoA-ester 3-dehydrogenase (EC 1.1.1.395), encoded by k141_7513_7382_8113.
- NAD [cytosol] + Cholate [extracellular space] ⇌ H+ [cytosol] + NADH [cytosol] + (5beta,7alpha,12alpha)-7,12-dihydroxy-3-oxocholan-24-oate [extracellular space]. 3-alpha hydroxysteroid dehydrogenase, NAD+ dependent (EC 1.1.1.52), encoded by k141_119341_2341_854 or k141_7513_7382_8113.
- H+ + NADH + 3-oxochol-4-en-24-oate-c0 → NAD + 3-Oxo-5beta-cholanate in the cytosol. 3-dehydro-bile acid Δ4,6-reductase (EC 1.3.1.114), encoded by k141_101798_1275_142.

Subsystem: bile acid 7beta-dehydroxylation